MetaCyc:pyrimidine deoxyribonucleotide phosphorylation in an organism or community that the file does not name
Subsystem of Model Exported from COBRA Toolbox (emilpaulitz/PCM), a genome-scale metabolic model of an organism or community that the file does not name. It holds 4 reactions and 1 gene.

- Adenosine 5-triphosphate + H+, proton + dTDP → Adenosine 5-diphosphate + dTTP in the chloroplast. ATP:dTDP phosphotransferase, encoded by ATBur_0_5G61980.
- Adenosine 5-diphosphate + dTTP → Adenosine 5-triphosphate + H+, proton + dTDP in the chloroplast. ATP:dTDP phosphotransferase (reversible), encoded by ATBur_0_5G61980.
- Adenosine 5-triphosphate + H+, proton + dCDP → Adenosine 5-diphosphate + dCTP in the chloroplast. ATP:dCDP phosphotransferase, encoded by ATBur_0_5G61980.
- Adenosine 5-diphosphate + dCTP → Adenosine 5-triphosphate + H+, proton + dCDP in the chloroplast. ATP:dCDP phosphotransferase (reversible), encoded by ATBur_0_5G61980.